(R)-cysteate degradation in an organism or community that the file does not name
Subsystem of SRR22360819_bin.26 (ParkinsonLab/Chicken_microbiome), a genome-scale metabolic model of an organism or community that the file does not name. It holds 7 reactions and 1 gene.

1. L-Aspartate:2-oxoglutarate aminotransferase, EC 2.6.1.1
   2-Oxoglutarate + L-Aspartate <-> L-Glutamate + Oxaloacetate  (cytosol)
   Genes: k141_179117_10718_9567

2. L-Phenylalanine:2-oxoglutarate aminotransferase, EC 2.6.1.1, 2.6.1.57, 2.6.1.27
   2-Oxoglutarate + L-Phenylalanine <-> L-Glutamate + Phenylpyruvate  (cytosol)
   Genes: k141_179117_10718_9567

3. L-Tyrosine:2-oxoglutarate aminotransferase, EC 2.6.1.1
   2-Oxoglutarate + L-Tyrosine <-> L-Glutamate + p-hydroxyphenylpyruvate  (cytosol)
   Genes: k141_179117_10718_9567

4. L-Cysteine:2-oxoglutarate aminotransferase, EC 2.6.1.1
   2-Oxoglutarate + L-Cysteine <-> L-Glutamate + Mercaptopyruvate  (cytosol)
   Genes: k141_179117_10718_9567

5. L-Cysteate:2-oxoglutarate aminotransferase, EC 2.6.1.1
   2-Oxoglutarate + L-Cysteate <-> L-Glutamate + 3-Sulfopyruvate  (cytosol)
   Genes: k141_179117_10718_9567

6. 3-Sulfino-L-alanine:2-oxoglutarate aminotransferase, EC 2.6.1.1
   2-Oxoglutarate + 3-Sulfinoalanine <-> L-Glutamate + 3-Sulfinopyruvate  (cytosol)
   Genes: k141_179117_10718_9567

7. L-erythro-4-Hydroxyglutamate:2-oxoglutarate aminotransferase, EC 2.6.1.1
   2-Oxoglutarate + (2S,4R)-2-amino-4-hydroxypentanedioate <-> L-Glutamate + (2R)-2-hydroxy-4-oxopentanedioate  (cytosol)
   Genes: k141_179117_10718_9567